Sulfur metabolism - Mycobacterium tuberculosis F11
KEGG pathway mtf00920
Organism: Mycobacterium tuberculosis F11 (Prokaryotes > Bacteria > Actinomycetota > Mycobacterium)
Derived from the reference map by orthology, which does not show that the pathway is active here.
Class: Metabolism > Energy metabolism

## Assimilatory sulfate reduction, sulfate => H2S (module M00176, complete in this genome)
Step 1: Sulfate <=> Adenylyl sulfate. ATP + Sulfate <=> Diphosphate + Adenylyl sulfate (R00529, EC 2.7.7.4). Catalysed by bifunctional enzyme CysN/CysC: TBFG_11312; sulfate adenylyltransferase subunit 2: TBFG_11311.
Step 2: Adenylyl sulfate => 3'-Phosphoadenylyl sulfate. ATP + Adenylyl sulfate <=> ADP + 3'-Phosphoadenylyl sulfate (R00509, EC 2.7.1.25). Catalysed by bifunctional enzyme CysN/CysC: TBFG_11312.
Step 3: 3'-Phosphoadenylyl sulfate => Sulfite. Thioredoxin + 3'-Phosphoadenylyl sulfate <=> Thioredoxin disulfide + Sulfite + Adenosine 3',5'-bisphosphate (R02021, EC 1.8.4.8). Catalysed by phosphoadenosine phosphosulfate reductase: TBFG_12420.
Step 4: Sulfite <=> Hydrogen sulfide. Hydrogen sulfide + 6 Oxidized ferredoxin + 3 H2O <=> Sulfite + 6 Reduced ferredoxin + 6 H+ (R00859, EC 1.8.7.1). Catalysed by sulfite reductase (ferredoxin): TBFG_12419.

## Cysteine biosynthesis, serine => cysteine (module M00021, complete in this genome)
Step 1: L-Serine => O-Acetyl-L-serine. L-Serine + Acetyl-CoA <=> O-Acetyl-L-serine + CoA (R00586, EC 2.3.1.30). Catalysed by serine O-acetyltransferase: TBFG_12359.
Step 2: O-Acetyl-L-serine + Hydrogen sulfide => L-Cysteine. O-Acetyl-L-serine + Hydrogen sulfide <=> L-Cysteine + Acetate (R00897, EC 2.5.1.47). Catalysed by cysteine synthase: TBFG_12358.

## Further reactions
3'-Phosphoadenylyl sulfate => Adenylyl sulfate. 3'-Phosphoadenylyl sulfate + H2O <=> Adenylyl sulfate + Orthophosphate (R00508, EC 3.1.3.7). Catalysed by 3'(2'), 5'-bisphosphate nucleotidase: TBFG_12162; bifunctional oligoribonuclease and PAP phosphatase NrnA: TBFG_12852.
Sulfite => Sulfate. Sulfite + Oxygen + H2O <=> Sulfate + Hydrogen peroxide (R00533, EC 1.8.3.1). Catalysed by sulfite oxidase: TBFG_11777.
O-Succinyl-L-homoserine + Hydrogen sulfide => Succinate + L-Homocysteine. O-Succinyl-L-homoserine + Hydrogen sulfide <=> L-Homocysteine + Succinate (R01288, EC 2.5.1.48, 2.5.1.-). Catalysed by cystathionine gamma-synthase: TBFG_11097; O-succinylhomoserine sulfhydrylase: TBFG_10395.
Hydrogen sulfide => Polysulfide. n Hydrogen sulfide + n Quinone <=> Polysulfide + n Hydroquinone (R10152, EC 1.8.5.4). Catalysed by sulfide:quinone oxidoreductase: TBFG_10336.
Methanethiol => Dimethyl sulfide. S-Adenosyl-L-methionine + Methanethiol <=> S-Adenosyl-L-homocysteine + Dimethyl sulfide (R11546, EC 2.1.1.334). Catalysed by methanethiol S-methyltransferase: TBFG_13267.
Thiosulfate => Sulfite. Thiosulfate + Cyanide ion <=> Sulfite + Thiocyanate (R01931, EC 2.8.1.1). Catalysed by thiosulfate/3-mercaptopyruvate sulfurtransferase: TBFG_10830, TBFG_12314, TBFG_13137, TBFG_13312.
L-Homoserine => O-Succinyl-L-homoserine. Succinyl-CoA + L-Homoserine <=> CoA + O-Succinyl-L-homoserine (R01777, EC 2.3.1.46). Catalysed by homoserine O-acetyltransferase/O-succinyltransferase: TBFG_13374.

## Other genes on the map
TBFG_12428: lipoprotein (sulfate-binding) subI [K23163]
TBFG_12427: sulfate-transport integral membrane protein ABC transporter cysT [K02046]
TBFG_12426: sulfate-transport integral membrane protein ABC transporter cysW [K02047]
TBFG_12425: sulfate-transport ATP-binding protein ABC transporter cysA1 [K02045; EC 7.3.2.3]

## Modules complete in this genome
Cysteine biosynthesis, serine => cysteine (M00021)
Assimilatory sulfate reduction, sulfate => H2S (M00176)
